molybdenum cofactor biosynthesis in Serratia liquefaciens
Subsystem of Serratia_liquefaciens_S45_bc45_testmultiplegenomes (TheMEMOLab/SalmonMicrobialGenomeAtlas_SMGA), a genome-scale metabolic model of Serratia liquefaciens. It holds 6 reactions and 6 genes.
The model file names no subsystems; reactions are grouped by the subsystem or pathway that their identifiers have in BiGG, VMH, KEGG or MetaCyc, so a group may be only a fragment of its pathway.

- ATP + M02488 <-> Diphosphate + 5'-O-{[({[(5aR,8R,9aR)-2-amino-4-oxo-6-sulfanyl-7-sulfido-3,5,5a,8,9a,10-hexahydro-4H-pyrano[3,2-g]pteridin-8-yl]methoxy}phosphinato)oxy]phosphinato}adenosine in the cytosol. ATP molybdopterin adenylyltransferase (EC 2.7.7.75), encoded by Serratia_liquefaciens_S45_bc45__testmultiplegenomes.RAST.CDS.1225.
- H+ + 5'-O-{[({[(5aR,8R,9aR)-2-amino-4-oxo-6-sulfanyl-7-sulfido-3,5,5a,8,9a,10-hexahydro-4H-pyrano[3,2-g]pteridin-8-yl]methoxy}phosphinato)oxy]phosphinato}adenosine + Molybdate -> H2O + AMP + Mo-molybdopterin in the cytosol. adenylyl molybdopterin molybdate molybdate transferase AMP forming (EC 2.10.1.1), encoded by Serratia_liquefaciens_S45_bc45__testmultiplegenomes.RAST.CDS.242.
- Diphosphate + Carboxyadenylated-MPT-synthases -> ATP + cpd27484 in the cytosol. adenylyltransferase and sulfurtransferase MOCS3 (EC 2.7.7.80), encoded by Serratia_liquefaciens_S45_bc45__testmultiplegenomes.RAST.CDS.243.
- M02488 + 2 cpd27484 -> H2O + 8-amino-2,12,12-trihydroxy-4,4a,5a,6,9,10,11,11a,12,12a-decahydro-[1,3,2]dioxaphosphinino[4',5':5,6]pyrano[3,2-g]pteridine 2-oxide + 2 Thiocarboxylated-MPT-synthases in the cytosol. thiocarboxylated molybdopterin synthase cyclic pyranopterin monophosphate sulfurtransferase (EC 2.8.1.12), encoded by Serratia_liquefaciens_S45_bc45__testmultiplegenomes.RAST.CDS.513.
- H2O + (8S)-3',8-cyclo-7,8-dihydroguanosine 5'-triphosphate <-> Diphosphate + 8-amino-2,12,12-trihydroxy-4,4a,5a,6,9,10,11,11a,12,12a-decahydro-[1,3,2]dioxaphosphinino[4',5':5,6]pyrano[3,2-g]pteridine 2-oxide in the cytosol. R_rxn45996 (EC 4.6.1.17), encoded by Serratia_liquefaciens_S45_bc45__testmultiplegenomes.RAST.CDS.515.
- S-Adenosyl-L-methionine + GTP + A(H2) <-> H+ + L-Methionine + 5'-Deoxyadenosine + an oxidized electron carrier + (8S)-3',8-cyclo-7,8-dihydroguanosine 5'-triphosphate in the cytosol. R_rxn45425 (EC 4.1.99.22), encoded by Serratia_liquefaciens_S45_bc45__testmultiplegenomes.RAST.CDS.517.